Glycine, serine and threonine metabolism in Yarrowia lipolytica
Subsystem of v4.1.2 (JBiaggi/GECKO), a genome-scale metabolic model of Yarrowia lipolytica. It holds 58 reactions and 33 genes.

1. 4-hydroxy-L-threonine synthase, EC 4.2.3.1
   20.9355 prot_Q6C0N3 + 4-(phosphonooxy)-L-threonine + H2O -> 4-hydroxy-L-threonine + phosphate  (cytoplasm)
   Genes: YALI0F23221g
   Evidence: PMID 8082795
   Note: Reaction included due to bidirectional BLAST with S. cerevisiae gene, added by getModelFromHomology

2. aspartate kinase, EC 2.7.2.4
   0.0670277 prot_Q6C9F1 + ATP + L-aspartate -> 4-phospho-L-aspartate + ADP  (cytoplasm)
   Genes: YALI0D11704g
   Evidence: PMID 9315655
   Note: Reaction included due to orthology and bidirectional BLAST with S. cerevisiae gene, added by getModelFromHomology

3. aspartate-semialdehyde dehydrogenase, EC 1.2.1.11
   1.50397 prot_Q6C968 + 4-phospho-L-aspartate + H+ + NADPH -> L-aspartate 4-semialdehyde + NADP(+) + phosphate  (cytoplasm)
   Genes: YALI0D13596g
   Evidence: PMID 2570346
   Note: Reaction included due to orthology and bidirectional BLAST with S. cerevisiae gene, added by getModelFromHomology

4. homoserine dehydrogenase (NADH), EC 1.1.1.3
   0.297564 prot_Q6CAP2 + H+ + L-aspartate 4-semialdehyde + NADH -> L-homoserine + NAD  (cytoplasm)
   Genes: YALI0D01089g
   Evidence: PMID 8500624, 11341914
   Note: Reaction included due to orthology and bidirectional BLAST with S. cerevisiae gene, added by getModelFromHomology

5. homoserine kinase, EC 2.7.1.39
   0.260022 prot_Q6C1T8 + ATP + L-homoserine -> ADP + H+ + O-phospho-L-homoserine  (cytoplasm)
   Genes: YALI0F13453g
   Evidence: PMID 8973190
   Note: Reaction included due to orthology and bidirectional BLAST with S. cerevisiae gene, added by getModelFromHomology

6. threonine synthase, EC 4.2.3.1
   0.00379405 prot_Q6C0N3 + H2O + O-phospho-L-homoserine -> L-threonine + phosphate  (cytoplasm)
   Genes: YALI0F23221g
   Evidence: PMID 8082795
   Note: Reaction included due to bidirectional BLAST with S. cerevisiae gene, added by getModelFromHomology

7. L-threonine deaminase, EC 4.3.1.17, 4.3.1.19
   0.919921 prot_Q6C6D8 + L-threonine -> 2-oxobutanoate + ammonium  (cytoplasm)
   Genes: YALI0E10307g
   Evidence: PMID 1628804
   Note: Reaction included due to bidirectional BLAST with S. cerevisiae gene, added by getModelFromHomology

8. threonine aldolase, EC 4.1.2.48
   0.250917 prot_Q6CG81 + L-threonine -> acetaldehyde + L-glycine  (cytoplasm)
   Genes: YALI0A21417g
   Evidence: PMID 9151955
   Note: Reaction included due to orthology and bidirectional BLAST with S. cerevisiae gene, added by getModelFromHomology

9. glycine hydroxymethyltransferase (reversible), EC 2.1.2.1
   27.1984 prot_Q6C859 + 5,10-methylenetetrahydrofolate + H2O + L-glycine -> L-serine + THF  (cytoplasm)
   Genes: YALI0D22484g
   Evidence: PMID 8852837

10. cystathionine beta-synthase, EC 4.2.1.22
   0.750388 prot_Q6C6J2 + L-homocysteine + L-serine -> H2O + L-cystathionine  (cytoplasm)
   Genes: YALI0E09108g
   Evidence: PMID 10766767
   Note: Reaction included due to orthology and bidirectional BLAST with S. cerevisiae gene, added by getModelFromHomology

11. cystathionine g-lyase, EC 4.4.1.1
   0.5304 prot_Q6CAR4 + H2O + L-cystathionine -> 2-oxobutanoate + ammonium + L-cysteine  (cytoplasm)
   Genes: YALI0D00605g
   Evidence: PMID 1577698

12. O-succinylhomoserine lyase (L-cysteine), EC 4.4.1.1
   0.190688 prot_Q6CAR4 + L-cysteine + O-succinyl-L-homoserine -> H+ + L-cystathionine + succinate  (cytoplasm)
   Genes: YALI0D00605g
   Evidence: PMID 8511969

13. cystathionine g-lyase, EC 4.4.1.1
   0.657529 prot_Q6C2Q9 + H2O + L-cystathionine -> 2-oxobutanoate + ammonium + L-cysteine  (cytoplasm)
   Genes: YALI0F05874g
   Evidence: PMID 1577698

14. O-succinylhomoserine lyase (L-cysteine), EC 4.4.1.1
   0.293138 prot_Q6C2Q9 + L-cysteine + O-succinyl-L-homoserine -> H+ + L-cystathionine + succinate  (cytoplasm)
   Genes: YALI0F05874g
   Evidence: PMID 8511969

15. O-succinylhomoserine lyase (L-cysteine) (reversible), EC 4.4.1.1
   0.491772 prot_Q6CAR4 + H+ + L-cystathionine + succinate -> L-cysteine + O-succinyl-L-homoserine  (cytoplasm)
   Genes: YALI0D00605g
   Evidence: PMID 8511969

16. O-succinylhomoserine lyase (L-cysteine) (reversible), EC 4.4.1.1
   0.649307 prot_Q6C2Q9 + H+ + L-cystathionine + succinate -> L-cysteine + O-succinyl-L-homoserine  (cytoplasm)
   Genes: YALI0F05874g
   Evidence: PMID 8511969

17. glycine hydroxymethyltransferase, EC 2.1.2.1
   0.0230039 prot_Q6C859 + L-serine + THF -> 5,10-methylenetetrahydrofolate + H2O + L-glycine  (cytoplasm)
   Genes: YALI0D22484g
   Evidence: PMID 8852837

18. glycine hydroxymethyltransferase (reversible), EC 2.1.2.1
   5.85012 prot_Q6C5P5 + 5,10-methylenetetrahydrofolate + H2O + L-glycine -> L-serine + THF  (cytoplasm)
   Genes: YALI0E16346g
   Evidence: PMID 8852837

19. glycine hydroxymethyltransferase, EC 2.1.2.1
   0.0224379 prot_Q6C5P5 + L-serine + THF -> 5,10-methylenetetrahydrofolate + H2O + L-glycine  (cytoplasm)
   Genes: YALI0E16346g
   Evidence: PMID 8852837

20. L-Serine:glyoxylate aminotransferase (reversible), EC 2.6.1.45
   hydroxypyruvate + 0.477128 prot_Q6C5N1 + L-glycine -> glyoxylate + L-serine  (cytoplasm)
   Genes: YALI0E16643g
   Note: Reaction included from KEGG

21. alanine glyoxylate aminotransferase, EC 2.6.1.44
   0.0866942 prot_Q6C5N1 + glyoxylate + L-alanine -> L-glycine + pyruvate  (cytoplasm)
   Genes: YALI0E16643g
   Note: Reaction included due to bidirectional BLAST with S. cerevisiae gene, added by getModelFromHomology

22. L-Serine:pyruvate aminotransferase, EC 2.6.1.51
   0.864001 prot_Q6C5N1 + L-serine + pyruvate -> hydroxypyruvate + L-alanine  (cytoplasm)
   Genes: YALI0E16643g
   Note: Reaction included from KEGG

23. L-Serine:pyruvate aminotransferase (reversible), EC 2.6.1.51
   hydroxypyruvate + 0.0866942 prot_Q6C5N1 + L-alanine -> L-serine + pyruvate  (cytoplasm)
   Genes: YALI0E16643g
   Note: Reaction included from KEGG

24. L-serine deaminase, EC 4.3.1.17, 4.3.1.19
   0.0165114 prot_Q6C6D8 + L-serine -> ammonium + pyruvate  (cytoplasm)
   Genes: YALI0E10307g
   Evidence: PMID 2194168
   Note: Reaction included due to bidirectional BLAST with S. cerevisiae gene, added by getModelFromHomology

25. L-serine dehydrogenase, EC 1.1.1.381
   0.740808 prot_Q6CCQ8 + L-serine + NADP(+) -> H+ + L-alpha-formylglycine + NADPH  (cytoplasm)
   Genes: YALI0C07414g
   Evidence: PMID 12535615
   Note: Reaction included due to orthology and bidirectional BLAST with S. cerevisiae gene, added by getModelFromHomology

26. tryptophan synthase (indoleglycerol phosphate), EC 4.2.1.20
   0.426928 prot_Q6C0G7 + 1-C-(indol-3-yl)glycerol 3-phosphate + L-serine -> glyceraldehyde 3-phosphate + H2O + L-tryptophan  (cytoplasm)
   Genes: YALI0F24893g
   Evidence: PMID 6342605
   Note: Reaction included due to orthology and bidirectional BLAST with S. cerevisiae gene, added by getModelFromHomology

27. L-Serine:glyoxylate aminotransferase, EC 2.6.1.45
   0.100504 prot_Q6C5N1 + glyoxylate + L-serine -> hydroxypyruvate + L-glycine  (cytoplasm)
   Genes: YALI0E16643g
   Note: Reaction included from KEGG

28. serine racemase, EC 5.1.1.18
   2.23098 prot_Q6CE17 + L-serine -> D-serine  (cytoplasm)
   Genes: YALI0B19360g
   Note: Reaction included from KEGG

29. serine racemase (reversible), EC 5.1.1.18
   D-serine + 2.23098 prot_Q6CE17 -> L-serine  (cytoplasm)
   Genes: YALI0B19360g
   Note: Reaction included from KEGG

30. homoserine dehydrogenase (NADP), EC 1.1.1.3
   0.297564 prot_Q6CAP2 + H+ + L-aspartate 4-semialdehyde + NADPH -> L-homoserine + NADP(+)  (cytoplasm)
   Genes: YALI0D01089g
   Evidence: PMID 8500624
   Note: Reaction included due to orthology and bidirectional BLAST with S. cerevisiae gene, added by getModelFromHomology

31. L-allo-threonine dehydrogenase, EC 1.1.1.381
   6.95416 prot_Q6CCQ8 + L-allothreonine + NADP(+) -> H+ + L-2-amino-3-oxobutanoate + NADPH  (cytoplasm)
   Genes: YALI0C07414g
   Evidence: PMID 12535615
   Note: Reaction included due to orthology and bidirectional BLAST with S. cerevisiae gene, added by getModelFromHomology

32. L-allo-threonine dehydrogenase (reversible), EC 1.1.1.381
   3.42967 prot_Q6CCQ8 + H+ + L-2-amino-3-oxobutanoate + NADPH -> L-allothreonine + NADP(+)  (cytoplasm)
   Genes: YALI0C07414g
   Evidence: PMID 12535615
   Note: Reaction included due to orthology and bidirectional BLAST with S. cerevisiae gene, added by getModelFromHomology

33. L-allo-threonine aldolase, EC 4.1.2.48
   10.5037 prot_Q6CG81 + L-allothreonine -> acetaldehyde + L-glycine  (cytoplasm)
   Genes: YALI0A21417g
   Evidence: PMID 9151955
   Note: Reaction included due to orthology and bidirectional BLAST with S. cerevisiae gene, added by getModelFromHomology

34. L-threonine deaminase, EC 4.3.1.19
   1.85515 prot_Q6CAI4 [cytoplasm] + L-threonine [mitochondrion] -> 2-oxobutanoate [mitochondrion] + ammonium [mitochondrion]
   Genes: YALI0D02497g
   Evidence: PMID 3289762
   Note: Reaction included due to orthology and bidirectional BLAST with S. cerevisiae gene, added by getModelFromHomology

35. pyruvate dehydrogenase, EC 1.2.4.1, 1.8.1.4, 2.3.1.12
   0.0248965 prot_Q6C0Y7 [cytoplasm] + 0.0205721 prot_Q6C4G4 [cytoplasm] + 0.0261443 prot_Q6C812 [cytoplasm] + 0.0303406 prot_Q6C8C6 [cytoplasm] + 0.0250149 prot_Q6CF67 [cytoplasm] + CoA [mitochondrion] + NAD [mitochondrion] + pyruvate [mitochondrion] -> acetyl-CoA [mitochondrion] + CO2 [mitochondrion] + NADH [mitochondrion]
   Genes: YALI0E27005g and YALI0F20702g and YALI0D20768g and YALI0B09845g and YALI0D23683g
   Evidence: PMID 8433986
   Note: Reaction included due to orthology and bidirectional BLAST with S. cerevisiae gene, added by getModelFromHomology, manual curated grRules

36. tetrahydrofolate aminomethyltransferase, EC 1.4.4.2, 1.8.1.4, 2.1.2.10
   0.854835 prot_Q6C340 [cytoplasm] + 0.369917 prot_Q6C7J7 [cytoplasm] + 1.03155 prot_Q6C8C6 [cytoplasm] + 2.11052 prot_Q6CHE0 [cytoplasm] + 5,10-methenyl-THF [mitochondrion] + H2O [mitochondrion] -> 5-formyltetrahydrofolic acid [mitochondrion] + H+ [mitochondrion]
   Genes: YALI0E00242g and YALI0F02849g and YALI0D20768g and YALI0A09856g
   Note: Reaction included due to orthology and bidirectional BLAST with S. cerevisiae gene, added by getModelFromHomology, manual curated grRules

37. sedoheptulose bisphosphatase, EC 3.1.3.37
   1.82646 prot_Q6C9Q2 + sedoheptulose 1,7-bisphosphate -> phosphate + sedoheptulose 7-phosphate  (cytoplasm)
   Genes: YALI0D09229g
   Evidence: PMID 21663798, 22672422
   Note: Reaction included due to orthology and bidirectional BLAST with S. cerevisiae gene, added by getModelFromHomology

38. 5-aminolevulinate synthase, EC 2.3.1.37
   25.8515 prot_Q6CCW0 [cytoplasm] + H+ [mitochondrion] + L-glycine [mitochondrion] + succinyl-CoA [mitochondrion] -> 5-aminolevulinate [mitochondrion] + CO2 [mitochondrion] + CoA [mitochondrion]
   Genes: YALI0C06083g
   Note: Reaction included due to orthology and bidirectional BLAST with S. cerevisiae gene, added by getModelFromHomology

39. diphosphoglyceromutase, EC 5.4.2.11
   6.32824 prot_Q6CFX7 + 1,3-bisphospho-D-glycerate -> 2,3-bisphospho-D-glyceric acid + H+  (cytoplasm)
   Genes: YALI0B02728g
   Evidence: PMID 6313356
   Note: Reaction included due to orthology and bidirectional BLAST with S. cerevisiae gene, added by getModelFromHomology

40. diphosphoglyceromutase (reversible), EC 5.4.2.11
   1.39512 prot_Q6CFX7 + 2,3-bisphospho-D-glyceric acid + H+ -> 1,3-bisphospho-D-glycerate  (cytoplasm)
   Genes: YALI0B02728g
   Evidence: PMID 6313356
   Note: Reaction included due to orthology and bidirectional BLAST with S. cerevisiae gene, added by getModelFromHomology

41. glycine cleavage system, EC 1.4.4.2, 1.8.1.4, 2.1.2.10
   3.34138 prot_Q6C340 [cytoplasm] + 1.44593 prot_Q6C7J7 [cytoplasm] + 4.03215 prot_Q6C8C6 [cytoplasm] + 8.24963 prot_Q6CHE0 [cytoplasm] + L-glycine [mitochondrion] + NAD [mitochondrion] + THF [mitochondrion] -> 5,10-methylenetetrahydrofolate [mitochondrion] + ammonium [mitochondrion] + CO2 [mitochondrion] + NADH [mitochondrion]
   Genes: YALI0E00242g and YALI0F02849g and YALI0D20768g and YALI0A09856g
   Note: Reaction included due to orthology and bidirectional BLAST with S. cerevisiae gene, added by getModelFromHomology, manual curated grRules

42. glycine hydroxymethyltransferase (reversible), EC 2.1.2.1
   27.1984 prot_Q6C859 [cytoplasm] + 5,10-methylenetetrahydrofolate [mitochondrion] + H2O [mitochondrion] + L-glycine [mitochondrion] -> L-serine [mitochondrion] + THF [mitochondrion]
   Genes: YALI0D22484g
   Evidence: PMID 22672422, 8852837

43. glycine hydroxymethyltransferase, EC 2.1.2.1
   0.0230039 prot_Q6C859 [cytoplasm] + L-serine [mitochondrion] + THF [mitochondrion] -> 5,10-methylenetetrahydrofolate [mitochondrion] + H2O [mitochondrion] + L-glycine [mitochondrion]
   Genes: YALI0D22484g
   Evidence: PMID 22672422, 8852837

44. glycine hydroxymethyltransferase (reversible), EC 2.1.2.1
   5.85012 prot_Q6C5P5 [cytoplasm] + 5,10-methylenetetrahydrofolate [mitochondrion] + H2O [mitochondrion] + L-glycine [mitochondrion] -> L-serine [mitochondrion] + THF [mitochondrion]
   Genes: YALI0E16346g
   Evidence: PMID 22672422, 8852837

45. glycine hydroxymethyltransferase, EC 2.1.2.1
   0.0224379 prot_Q6C5P5 [cytoplasm] + L-serine [mitochondrion] + THF [mitochondrion] -> 5,10-methylenetetrahydrofolate [mitochondrion] + H2O [mitochondrion] + L-glycine [mitochondrion]
   Genes: YALI0E16346g
   Evidence: PMID 22672422, 8852837

46. glycine-cleavage complex (lipoamide), EC 1.4.4.2, 1.8.1.4, 2.1.2.10
   0.0188281 prot_Q6C340 [cytoplasm] + 0.00814758 prot_Q6C7J7 [cytoplasm] + 0.0227204 prot_Q6C8C6 [cytoplasm] + 0.0464852 prot_Q6CHE0 [cytoplasm] + H+ [mitochondrion] + L-glycine [mitochondrion] + lipoamide [mitochondrion] -> CO2 [mitochondrion] + S(8)-aminomethyldihydrolipoamide [mitochondrion]
   Genes: YALI0E00242g and YALI0F02849g and YALI0D20768g and YALI0A09856g
   Note: Reaction included due to orthology and bidirectional BLAST with S. cerevisiae gene, added by getModelFromHomology, manual curated grRules

47. glycine-cleavage system (lipoamide), EC 1.4.4.2, 1.8.1.4, 2.1.2.10
   0.702061 prot_Q6C340 [cytoplasm] + 0.303806 prot_Q6C7J7 [cytoplasm] + 0.847197 prot_Q6C8C6 [cytoplasm] + 1.73334 prot_Q6CHE0 [cytoplasm] + S(8)-aminomethyldihydrolipoamide [mitochondrion] + THF [mitochondrion] -> 5,10-methylenetetrahydrofolate [mitochondrion] + ammonium [mitochondrion] + dihydrolipoamide [mitochondrion]
   Genes: YALI0E00242g and YALI0F02849g and YALI0D20768g and YALI0A09856g
   Note: Reaction included due to orthology and bidirectional BLAST with S. cerevisiae gene, added by getModelFromHomology, manual curated grRules

48. glycine-cleavage complex (lipoamide), EC 1.2.4.2, 1.4.4.2, 1.8.1.4, 2.1.2.10, 2.3.1.61
   0.0656959 prot_Q6C340 [cytoplasm] + 0.0284289 prot_Q6C7J7 [cytoplasm] + 0.0792772 prot_Q6C8C6 [cytoplasm] + 0.162198 prot_Q6CHE0 [cytoplasm] + dihydrolipoamide [mitochondrion] + NAD [mitochondrion] -> H+ [mitochondrion] + lipoamide [mitochondrion] + NADH [mitochondrion]
   Genes: YALI0E00242g and YALI0F02849g and YALI0D20768g and YALI0A09856g
   Note: Reaction included due to orthology and bidirectional BLAST with S. cerevisiae gene, added by getModelFromHomology, manual curated grRules

49. oxoglutarate dehydrogenase (lipoamide), EC 1.2.4.2, 1.8.1.4, 2.3.1.61
   0.169842 prot_Q6C3M8 [cytoplasm] + 0.0729137 prot_Q6C5L8 [cytoplasm] + 0.0792772 prot_Q6C8C6 [cytoplasm] + 2-oxoglutarate [mitochondrion] + H+ [mitochondrion] + lipoamide [mitochondrion] -> CO2 [mitochondrion] + S(8)-succinyldihydrolipoamide [mitochondrion]
   Genes: YALI0E16929g and YALI0D20768g and YALI0E33517g
   Evidence: PMID 10224250
   Note: Reaction included due to bidirectional BLAST with S. cerevisiae gene, added by getModelFromHomology

50. oxoglutarate dehydrogenase (dihydrolipoamide S-succinyltransferase), EC 1.2.4.2, 1.8.1.4, 2.3.1.61
   0.169842 prot_Q6C3M8 [cytoplasm] + 0.0729137 prot_Q6C5L8 [cytoplasm] + 0.0792772 prot_Q6C8C6 [cytoplasm] + CoA [mitochondrion] + S(8)-succinyldihydrolipoamide [mitochondrion] -> dihydrolipoamide [mitochondrion] + succinyl-CoA [mitochondrion]
   Genes: YALI0E16929g and YALI0D20768g and YALI0E33517g
   Evidence: PMID 2178788
   Note: Reaction included due to bidirectional BLAST with S. cerevisiae gene, added by getModelFromHomology

51. glycine-cleavage complex (lipoylprotein), EC 1.4.4.2, 1.8.1.4, 2.1.2.10
   3.34138 prot_Q6C340 [cytoplasm] + 1.44593 prot_Q6C7J7 [cytoplasm] + 4.03215 prot_Q6C8C6 [cytoplasm] + 8.24963 prot_Q6CHE0 [cytoplasm] + H+ [mitochondrion] + L-glycine [mitochondrion] + lipoylprotein [mitochondrion] -> CO2 [mitochondrion] + S(8)-aminomethyldihydrolipoylprotein [mitochondrion]
   Genes: YALI0E00242g and YALI0F02849g and YALI0D20768g and YALI0A09856g
   Note: Reaction included due to orthology and bidirectional BLAST with S. cerevisiae gene, added by getModelFromHomology, manual curated grRules

52. glycine-cleavage complex (lipoylprotein), EC 1.4.4.2, 1.8.1.4, 2.1.2.10
   3.41573 prot_Q6C340 [cytoplasm] + 1.47811 prot_Q6C7J7 [cytoplasm] + 4.12186 prot_Q6C8C6 [cytoplasm] + 8.43319 prot_Q6CHE0 [cytoplasm] + S(8)-aminomethyldihydrolipoylprotein [mitochondrion] + THF [mitochondrion] -> 5,10-methylenetetrahydrofolate [mitochondrion] + ammonium [mitochondrion] + dihydrolipoylprotein [mitochondrion]
   Genes: YALI0E00242g and YALI0F02849g and YALI0D20768g and YALI0A09856g
   Note: Reaction included due to orthology and bidirectional BLAST with S. cerevisiae gene, added by getModelFromHomology, manual curated grRules

53. glycine-cleavage complex (lipoylprotein), EC 1.4.4.2, 1.8.1.4, 2.1.2.10
   0.0135923 prot_Q6C340 [cytoplasm] + 0.00588184 prot_Q6C7J7 [cytoplasm] + 0.0164022 prot_Q6C8C6 [cytoplasm] + 0.0335583 prot_Q6CHE0 [cytoplasm] + dihydrolipoylprotein [mitochondrion] + NAD [mitochondrion] -> H+ [mitochondrion] + lipoylprotein [mitochondrion] + NADH [mitochondrion]
   Genes: YALI0E00242g and YALI0F02849g and YALI0D20768g and YALI0A09856g
   Note: Reaction included due to orthology and bidirectional BLAST with S. cerevisiae gene, added by getModelFromHomology, manual curated grRules

54. phosphoglycerate dehydrogenase, EC 1.1.1.399, 1.1.1.95
   1.23369 prot_Q6C284 + 3-phosphoglycerate + NAD -> 3-phospho-hydroxypyruvate + H+ + NADH  (cytoplasm)
   Genes: YALI0F09966g
   Evidence: PMID 12525494
   Note: Reaction included due to orthology and bidirectional BLAST with S. cerevisiae gene, added by getModelFromHomology

55. phosphoserine transaminase, EC 2.6.1.52
   0.967983 prot_Q6C2N1 + 3-phospho-hydroxypyruvate + L-glutamate -> 2-oxoglutarate + 3-phospho-serine  (cytoplasm)
   Genes: YALI0F06468g
   Evidence: PMID 8017107
   Note: Reaction included due to orthology and bidirectional BLAST with S. cerevisiae gene, added by getModelFromHomology

56. phosphoserine phosphatase (L-serine), EC 3.1.3.3
   0.0823074 prot_Q6CDX6 + 3-phospho-serine + H2O -> L-serine + phosphate  (cytoplasm)
   Genes: YALI0B20438g
   Evidence: PMID 1326413
   Note: Reaction included due to orthology and bidirectional BLAST with S. cerevisiae gene, added by getModelFromHomology

57. phosphoglycerate mutase, EC 5.4.2.11
   0.0144439 prot_Q6CFX7 + 3-phosphoglycerate -> 2-phospho-D-glyceric acid  (cytoplasm)
   Genes: YALI0B02728g
   Evidence: PMID 3033435
   Note: Reaction included due to orthology and bidirectional BLAST with S. cerevisiae gene, added by getModelFromHomology

58. phosphoglycerate mutase (reversible), EC 5.4.2.11
   1.21443 prot_Q6CFX7 + 2-phospho-D-glyceric acid -> 3-phosphoglycerate  (cytoplasm)
   Genes: YALI0B02728g
   Evidence: PMID 3033435
   Note: Reaction included due to orthology and bidirectional BLAST with S. cerevisiae gene, added by getModelFromHomology

Genes: YALI0F23221g, YALI0C06083g, YALI0E16643g, YALI0D11704g, YALI0D13596g, YALI0E09108g, YALI0D00605g, YALI0F05874g, YALI0B02728g, YALI0E00242g, YALI0F02849g, YALI0D20768g, YALI0A09856g, YALI0D22484g, YALI0E16346g, YALI0D01089g, YALI0F13453g, YALI0A21417g, YALI0C07414g, YALI0E10307g, YALI0D02497g, YALI0E16929g, YALI0E33517g, YALI0F09966g, YALI0B20438g, YALI0F06468g, YALI0E27005g, YALI0F20702g, YALI0B09845g, YALI0D23683g, YALI0F24893g, YALI0D09229g, YALI0B19360g